One subsystem of Leifsonia_xyli_subsp._xyli_str._CTCB07_SEED_model (yw595/SEED), a genome-scale metabolic model of Leifsonia xyli subsp. xyli str. CTCB07: 8 reactions and 7 genes.

reaction | equation | compartment | EC | gene rule | PMID
N2-Acetyl-L-ornithine:2-oxoglutarate aminotransferase | 2-Oxoglutarate + N-Acetylornithine <-> L-Glutamate + 2-Acetamido-5-oxopentanoate | cytosol | 2.6.1.11 | peg.40 | -
N2-Acetyl-L-ornithine:L-glutamate N-acetyltransferase | L-Glutamate + N-Acetylornithine <-> Ornithine + N-Acetyl-L-glutamate | cytosol | 2.3.1.35 | peg.38 | -
Carbamoyl-phosphate:L-ornithine carbamoyltransferase | Ornithine + Carbamoylphosphate -> Phosphate + 2 H+ + Citrulline | cytosol | 2.1.3.3 | peg.41 | -
L-Citrulline:L-aspartate ligase (AMP-forming) | ATP + L-Aspartate + Citrulline <-> PPi + AMP + L-Argininosuccinate | cytosol | 6.3.4.5 | peg.1774 | -
N-(L-Argininosuccinate) arginie-lyase | L-Argininosuccinate <-> L-Arginine + Fumarate | cytosol | 4.3.2.1 | peg.42 | -
ATP:N-acetyl-L-glutamate 5-phosphotransferase | ATP + H+ + N-Acetyl-L-glutamate <-> ADP + n-acetylglutamyl-phosphate | cytosol | 2.7.2.8 | peg.39 | -
N-Acetyl-L-glutamate-5-semialdehyde:NADP+ 5-oxidoreductase | NADPH + n-acetylglutamyl-phosphate -> NADP + Phosphate + 2-Acetamido-5-oxopentanoate | cytosol | 1.2.1.38 | peg.37 | -
Acetyl-CoA:L-glutamate N-acetyltransferase | Acetyl-CoA + L-Glutamate -> CoA + H+ + N-Acetyl-L-glutamate | cytosol | 2.3.1.1 | peg.38 | -

Subsystem: Arginine Biosynthesis